Nucleotide interconversion in Mycobacterium abscessus M159
Subsystem of AGORA2 Mycobacterium abscessus M159, a genome-scale metabolic model of Mycobacterium abscessus M159, version 2.01. It holds 55 reactions and 37 genes.
Reactions are grouped by the subsystem they have in other AGORA2 strains.

1. Adenylate Kinase (ADK1), EC 2.7.4.3
   AMP + ATP <-> 2 ADP  (cytoplasm)
   Genes: 1162285.3.2352_17.peg

2. adenylate kinase (Inorganic triphosphate) (ADK2), EC 2.7.4.3
   AMP + triphosphate(5-) <-> ADP + Diphosphate  (cytoplasm)
   Genes: UUI_RS0111835

3. Adentylate Kinase (GTP) (ADK3), EC 2.7.4.10, 2.7.4.4
   AMP + GTP <-> ADP + GDP  (cytoplasm)
   Genes: 1162285.3.2352_17.peg

4. Adenylate Cyclase (ADNCYC), EC 4.6.1.1
   ATP -> 3,5-cyclic AMP(1-) + Diphosphate  (cytoplasm)
   Genes: UUI_RS0105800 or UUI_RS0104465 or UUI_RS0101790 or UUI_RS0122890 or UUI_RS0105800 or UUI_RS0104465 or UUI_RS0101790 or UUI_RS0122890

5. Adenosine Kinase (ADNK1), EC 2.7.1.20, 2.7.1.74
   Adenosine + ATP -> ADP + AMP + H+  (cytoplasm)
   Genes: UUI_RS0111080

6. ADPribose Diphosphatase (ADPRDP), EC 3.6.1.13
   ADPribose + H2O -> AMP + 2 H+ + alpha-D-Ribose 5-phosphate  (cytoplasm)
   Genes: UUI_RS0117675

7. Adenylosuccinate Synthase (ADSS), EC 6.3.4.4
   L-aspartate + GTP + IMP -> N6-(1,2-Dicarboxyethyl)-AMP + GDP + 2 H+ + phosphate  (cytoplasm)
   Genes: 1162285.3.1391.peg

8. 3, 5-Bisphosphate Nucleotidase (BPNT), EC 3.1.3.7, 3.1.3.97
   H2O + adenosine 3,5-bismonophosphate(4-) -> AMP + phosphate  (cytoplasm)

9. ATPcytidine 5-Phosphotransferase (CYTDK1), EC 2.7.1.213, 2.7.1.48
   ATP + Cytidine -> ADP + CMP + H+  (cytoplasm)
   Genes: UUI_RS0120795

10. cytidine kinase (GTP) (CYTDK2), EC 2.7.1.213, 2.7.1.48
   Cytidine + GTP -> CMP + GDP + H+  (cytoplasm)
   Genes: UUI_RS0120795

11. Cytidylate Kinase (CMP) (CYTK1), EC 2.7.4.14, 2.7.4.25
   ATP + CMP <-> ADP + CDP  (cytoplasm)
   Genes: UUI_RS0117705

12. adenylate kinase (CTP) (ADK5)
   AMP + CTP <-> ADP + CDP  (cytoplasm)
   Genes: 1162285.3.2352_17.peg

13. Nucleoside-Diphosphate Kinase (ATP:CDP) (NDPK3), EC 2.7.4.6
   ATP + CDP <-> ADP + CTP  (cytoplasm)
   Genes: UUI_RS0114295

14. Ribonucleoside-Diphosphate Reductase (CDP) (RNDR3), EC 1.17.4.1
   CDP + Reduced thioredoxin -> dCDP + H2O + Oxidized thioredoxin  (cytoplasm)
   Genes: UUI_RS0111055 and UUI_RS0111060 and UUI_RS0113025

15. adenylate kinase (dCTP) (ADK8)
   AMP + dCTP <-> ADP + dCDP  (cytoplasm)
   Genes: 1162285.3.2352_17.peg

16. Cytidylate Kinase (dCMP) (CYTK2), EC 2.7.4.13, 2.7.4.14, 2.7.4.25
   ATP + dCMP <-> ADP + dCDP  (cytoplasm)
   Genes: UUI_RS0117705

17. Nucleoside-Diphosphate Kinase (ATP:dCDP) (NDPK7), EC 2.7.4.6
   ATP + dCDP <-> ADP + dCTP  (cytoplasm)
   Genes: UUI_RS0114295

18. Deoxyadenosine Deaminase (DADA), EC 3.5.4.4
   2-deoxyadenosine + H2O + H+ -> Deoxyinosine + Ammonium  (cytoplasm)
   Genes: UUI_RS0112390

19. Deoxyguanylate Kinase (dGMP:ATP) (DGK1), EC 2.7.4.12, 2.7.4.13, 2.7.4.8
   ATP + dGMP <-> ADP + dGDP  (cytoplasm)
   Genes: UUI_RS0108745

20. adenylate kinase (dGTP) (ADK9)
   AMP + dGTP <-> ADP + dGDP  (cytoplasm)
   Genes: 1162285.3.2352_17.peg

21. Nucleoside-Diphosphate Kinase (ATP:dGDP) (NDPK5), EC 2.7.4.6
   ATP + dGDP <-> ADP + dGTP  (cytoplasm)
   Genes: UUI_RS0114295

22. Deoxyuridine Phosphorylase (DURIPP), EC 2.4.2.1, 2.4.2.2, 2.4.2.3, 2.4.2.4
   Deoxyuridine + phosphate <-> 2-Deoxy-D-ribose 1-phosphate + uracil  (cytoplasm)
   Genes: UUI_RS0115870

23. Guanosine ribohydrolase (GNNUC), EC 3.2.2.1
   Guanosine + H2O -> Guanine + D-ribose  (cytoplasm)
   Genes: UUI_RS0112200

24. IMP Dehydrogenase (IMPD), EC 1.1.1.205
   H2O + IMP + NAD+ -> H+ + NADH + Xanthosine 5-phosphate  (cytoplasm)
   Genes: 1162285.3.2418_19.peg

25. GMP Synthase (GMPS2), EC 6.3.5.2
   ATP + L-glutamine + H2O + Xanthosine 5-phosphate -> AMP + L-glutamate + GMP + 2 H+ + Diphosphate  (cytoplasm)
   Genes: 1162285.3.2415_17.peg or 1162285.3.2416_17.peg or 1162285.3.3551_17.peg

26. Guanylate Kinase (GMP:ATP) (GK1), EC 2.7.4.8
   ATP + GMP <-> ADP + GDP  (cytoplasm)
   Genes: UUI_RS0108745

27. guanylate kinase (GMPdATP) (GK2), EC 2.7.4.8
   dATP + GMP <-> dADP + GDP  (cytoplasm)
   Genes: UUI_RS0108745

28. adenylate kinase (dATP) (ADK7)
   AMP + dATP <-> ADP + dADP  (cytoplasm)
   Genes: 1162285.3.2352_17.peg

29. Nucleoside-Diphosphate Kinase (ATP:dADP) (NDPK8), EC 2.7.4.6
   ATP + dADP <-> ADP + dATP  (cytoplasm)
   Genes: UUI_RS0114295

30. ATP:AMP Phosphotransferase Ec:2.7.4.11 (r0345)
   ATP + dAMP(2-) <-> ADP + dADP  (cytoplasm)
   Genes: UUI_RS0111835

31. Inosine hydrolase (INSH), EC 3.2.2.8
   H2O + Inosine -> Hypoxanthine + D-ribose  (cytoplasm)
   Genes: UUI_RS0112200

32. hypoxanthine dehydrogenase (HXAND), EC 1.17.1.4
   H2O + Hypoxanthine + NAD+ -> H+ + NADH + Xanthine  (cytoplasm)
   Genes: UUI_RS0107570 or UUI_RS0107565 or UUI_RS0107570

33. Purine-Nucleoside Phosphorylase (Xanthosine) (PUNP7), EC 2.4.2.-, 2.4.2.1
   phosphate + xanthosine <-> alpha-D-Ribose 1-phosphate + Xanthine  (cytoplasm)
   Genes: UUI_RS0115870

34. Purine-Nucleoside Phosphorylase (Adenosine) (PUNP1), EC 2.4.2.1
   Adenosine + phosphate <-> Adenine + alpha-D-Ribose 1-phosphate  (cytoplasm)
   Genes: UUI_RS0115870

35. Nucleoside-Diphosphate Kinase (ATP:GDP) (NDPK1), EC 2.7.4.6
   ATP + GDP <-> ADP + GTP  (cytoplasm)
   Genes: UUI_RS0114295

36. Nucleoside-Diphosphate Kinase (ATP:UDP) (NDPK2), EC 2.7.4.6
   ATP + UDP <-> ADP + UTP  (cytoplasm)
   Genes: 1162285.3.2838_16.peg

37. CTP Synthase (NH3) (CTPS1), EC 6.3.4.2
   ATP + Ammonium + UTP -> ADP + CTP + 2 H+ + phosphate  (cytoplasm)
   Genes: UUI_RS0117670

38. UTPcytidine 5-phosphotransferase (CYTDK4), EC 2.7.1.48
   Cytidine + UTP -> CMP + H+ + UDP  (cytoplasm)
   Genes: UUI_RS0120795

39. Uridine triphosphate:AMP phosphotransferase (UTPATPT), EC 2.7.4.10
   AMP + UTP <-> ADP + UDP  (cytoplasm)
   Genes: 1162285.3.2352_17.peg

40. guanosine-3,5-bis(diphosphate) 3-diphosphatase (PPGPPDP), EC 3.1.7.2
   H2O + Guanosine 3,5-bis(diphosphate) -> GDP + Diphosphate  (cytoplasm)
   Genes: UUI_RS0123035

41. Ribonucleoside-Diphosphate Reductase (ADP) (RNDR1), EC 1.17.4.1
   ADP + Reduced thioredoxin -> dADP + H2O + Oxidized thioredoxin  (cytoplasm)
   Genes: UUI_RS0111055 and UUI_RS0111060 and UUI_RS0113025

42. Ribonucleoside-Diphosphate Reductase (GDP) (RNDR2), EC 1.17.4.1
   GDP + Reduced thioredoxin -> dGDP + H2O + Oxidized thioredoxin  (cytoplasm)
   Genes: UUI_RS0111055 and UUI_RS0111060 and UUI_RS0113025

43. Ribonucleoside-Diphosphate Reductase (UDP) (RNDR4), EC 1.17.4.1
   Reduced thioredoxin + UDP -> dUDP + H2O + Oxidized thioredoxin  (cytoplasm)
   Genes: UUI_RS0111055 and UUI_RS0111060 and UUI_RS0113025

44. adenylate kinase (dUTP) (ADK11)
   AMP + dUTP <-> ADP + dUDP  (cytoplasm)
   Genes: 1162285.3.2352_17.peg

45. Nucleoside-Diphosphate Kinase (ATP:dUDP) (NDPK6), EC 2.7.4.6
   ATP + dUDP <-> ADP + dUTP  (cytoplasm)
   Genes: UUI_RS0114295

46. Sulfate Adenylyltransferase (SADT), EC 2.7.7.4
   ATP + H+ + sulfate -> 5-adenylyl sulfate(2-) + Diphosphate  (cytoplasm)
   Genes: 1162285.3.1321_10.peg or 1162285.3.1322_9.peg or 1162285.3.2890_9.peg or 1162285.3.2891_10.peg or 1162285.3.439_9.peg or 1162285.3.440_10.peg

47. Adenylyl-Sulfate Kinase (ADSK), EC 2.7.1.25
   5-adenylyl sulfate(2-) + ATP -> ADP + H+ + Phosphoadenosine phosphosulfate  (cytoplasm)
   Genes: 1162285.3.1322_9.peg or 1162285.3.439_9.peg

48. Thymidylate Synthase (TMDS), EC 2.1.1.45
   dUMP + 5,10-Methylenetetrahydrofolate -> 7,8-Dihydrofolate + dTMP  (cytoplasm)
   Genes: 1162285.3.2030_20.peg

49. DTMP Kinase (DTMPK), EC 2.7.4.12, 2.7.4.13, 2.7.4.9
   ATP + dTMP -> ADP + dTDP  (cytoplasm)
   Genes: UUI_RS0116265

50. adenylate kinase (dTTP) (ADK10)
   AMP + dTTP <-> ADP + dTDP  (cytoplasm)
   Genes: 1162285.3.2352_17.peg

51. Nucleoside-Diphosphate Kinase (ATP:dTDP) (NDPK4), EC 2.7.4.6
   ATP + dTDP <-> ADP + dTTP  (cytoplasm)
   Genes: UUI_RS0114295

52. uridylate kinase (UMP) (URIDK1), EC 2.7.4.22
   ATP + UMP -> ADP + UDP  (cytoplasm)
   Genes: 1162285.3.1926_15.peg

53. Xanthosine hydrolase (XTSNH), EC 3.2.2.8
   H2O + xanthosine -> D-ribose + Xanthine  (cytoplasm)
   Genes: UUI_RS0112200

54. ITPcytidine 5-phosphotransferase (CYTDK3), EC 2.7.4.14
   Cytidine + ITP(3-) -> CMP + H+ + IDP(3-)  (cytoplasm)
   Genes: UUI_RS0117705

55. Nucleoside-Diphosphate Kinase (ATP:IDP) (NDPK9), EC 2.7.4.6
   ATP + IDP(3-) <-> ADP + ITP(3-)  (cytoplasm)
   Genes: UUI_RS0114295

Genes: 1162285.3.2352_17.peg, UUI_RS0111835, UUI_RS0105800, UUI_RS0104465, UUI_RS0101790, UUI_RS0122890, UUI_RS0111080, UUI_RS0117675, 1162285.3.1322_9.peg, 1162285.3.439_9.peg, 1162285.3.1391.peg, UUI_RS0117670, UUI_RS0120795, UUI_RS0117705, UUI_RS0112390, UUI_RS0108745, UUI_RS0116265, UUI_RS0115870, 1162285.3.2415_17.peg, 1162285.3.2416_17.peg, 1162285.3.3551_17.peg, UUI_RS0112200, UUI_RS0107570, UUI_RS0107565, 1162285.3.2418_19.peg, UUI_RS0114295, 1162285.3.2838_16.peg, UUI_RS0123035, UUI_RS0111055, UUI_RS0111060, UUI_RS0113025, 1162285.3.1321_10.peg, 1162285.3.2890_9.peg, 1162285.3.2891_10.peg, 1162285.3.440_10.peg, 1162285.3.2030_20.peg, 1162285.3.1926_15.peg